One subsystem of SRR9206510.asm1 (Gibbons-Lab/2021_microbiome_course_data), a genome-scale metabolic model of an organism or community that the file does not name: 140 reactions and 128 genes.
The model file names no subsystems; reactions are grouped by the subsystem or pathway that their identifiers have in BiGG, VMH, KEGG or MetaCyc, so a group may be only a fragment of its pathway.

1. S-Propane-1,2-diol facilitated transport
   (S)-Propane-1,2-diol [extracellular space] <=> (S)-Propane-1,2-diol [cytosol]
   Genes: k141_6_53

2. Lacaldehyde reductase (S-propane-1,2-diol forming), EC 1.1.1.77
   H+ + L-Lactaldehyde + NADH <=> (S)-Propane-1,2-diol + NAD+  (cytosol)
   Genes: k141_164_55 or k141_60_15

3. 1,3-propanediol dehydrogenase
   3-Hydroxypropanal + H+ + NADPH <=> 1,3-Propanediol + NADP+  (cytosol)
   Genes: k141_25_102

4. 2-dehydro-D-gluconate reductase (NADH)
   2-Dehydro-D-gluconate + H+ + NADH => D-Gluconate + NAD+  (cytosol)
   Genes: k141_37_21

5. 5-keto-D-gluconate 5-reductase
   D-Gluconate + NAD+ <=> 5-Dehydro-D-gluconate + H+ + NADH  (cytosol)
   Genes: k141_63_57

6. 5-dehydro-D-gluconate reductase, EC 1.1.1.69
   5-Dehydro-D-gluconate + H+ + NADPH => D-Gluconate + NADP+  (cytosol)
   Genes: k141_63_57

7. L-idonate 5-dehydrogenase, EC 1.1.1.264, 1.1.1.366
   5-Dehydro-D-gluconate + H+ + NADH <=> L-Idonate + NAD+  (cytosol)

8. 2-dehydro-D-gluconate reductase (NADPH), EC 1.1.1.215
   2-Dehydro-D-gluconate + H+ + NADPH => D-Gluconate + NADP+  (cytosol)
   Genes: k141_37_21

9. N-acetylmuramate 6-phosphate hydrolase, EC 4.2.1.126
   N-acetylmuramate 6-phosphate + H2O => N-Acetyl-D-glucosamine 6-phosphate + D-Lactate  (cytosol)
   Genes: k141_62_73

10. N-acetylglucosamine-6-phosphate deacetylase, EC 3.5.1.25
   N-Acetyl-D-glucosamine 6-phosphate + H2O => Acetate + D-Glucosamine 6-phosphate  (cytosol)
   Genes: k141_183_20 or k141_62_121

11. Glucosamine-6-phosphate deaminase, EC 3.5.99.6
   D-Glucosamine 6-phosphate + H2O => D-Fructose 6-phosphate + Ammonium  (cytosol)
   Genes: k141_71_61

12. D-fructose 6-phosphate phosphatase
   D-Fructose 6-phosphate + H2O => D-Fructose + Phosphate  (cytosol)
   Genes: k141_182_57 or k141_6_36

13. Hexokinase (D-fructose:ATP), EC 2.7.1.1, 2.7.1.4
   ATP + D-Fructose => ADP + D-Fructose 6-phosphate + H+  (cytosol)
   Genes: k141_163_63 or k141_182_24 or k141_191_7 or k141_72_246 or k141_9_27

14. Mannose-6-phosphate isomerase, EC 5.3.1.8
   D-Mannose 6-phosphate <=> D-Fructose 6-phosphate  (cytosol)
   Genes: k141_134_29 or k141_67_15 or k141_8_59

15. Xylose isomerase, EC 5.3.1.5
   D-Glucose <=> D-Fructose  (cytosol)
   Genes: k141_93_148

16. N-acetylmannosamine 6-phosphate epimerase, EC 5.1.3.9
   N-Acetyl-D-mannosamine 6-phosphate <=> N-Acetyl-D-glucosamine 6-phosphate  (cytosol)

17. N-Acetylneuraminate lyase, EC 4.1.3.3
   N-Acetylneuraminate => N-Acetyl-D-mannosamine + Pyruvate  (cytosol)
   Genes: k141_77_34

18. N-acetyl-D-mannosamine kinase, EC 2.7.1.60
   N-Acetyl-D-mannosamine + ATP => N-Acetyl-D-mannosamine 6-phosphate + ADP + H+  (cytosol)
   Genes: k141_182_24 or k141_194_36 or k141_9_27

19. 2-dehydro-3-deoxy-6-phosphogalactonate aldolase, EC 4.1.2.21, 4.1.2.55
   2-Dehydro-3-deoxy-D-galactonate 6-phosphate <=> Glyceraldehyde 3-phosphate + Pyruvate  (cytosol)

20. Tagatose-bisphosphate aldolase, EC 4.1.2.40
   D-Tagatose 1,6-biphosphate <=> Dihydroxyacetone phosphate + Glyceraldehyde 3-phosphate  (cytosol)
   Genes: k141_72_190

21. Alkaline phosphatase, EC 3.1.3.1, 3.1.3.2
   Dihydroxyacetone phosphate + H2O => Dihydroxyacetone + Phosphate  (cytosol)
   Genes: k141_19_12 or k141_62_12

22. Dihydroxyacetone phosphotransferase, EC 2.7.1.121
   Dihydroxyacetone + Phosphoenolpyruvate => Dihydroxyacetone phosphate + Pyruvate  (cytosol)
   Genes: k141_178_17

23. L-fuculose 1-phosphate aldolase, EC 4.1.2.17
   L-Fuculose 1-phosphate <=> Dihydroxyacetone phosphate + L-Lactaldehyde  (cytosol)
   Genes: k141_134_13

24. Glycerol-3-phosphate dehydrogenase (NADP), EC 1.1.1.94
   Glycerol 3-phosphate + NADP+ <=> Dihydroxyacetone phosphate + H+ + NADPH  (cytosol)
   Genes: k141_104_50

25. Rhamnulose-1-phosphate aldolase, EC 4.1.2.19
   L-Rhamnulose 1-phosphate <=> Dihydroxyacetone phosphate + L-Lactaldehyde  (cytosol)
   Genes: k141_164_56 or k141_164_59

26. Lactaldehyde dehydrogenase, EC 1.2.1.22
   H2O + L-Lactaldehyde + NAD+ => 2 H+ + L-Lactate + NADH  (cytosol)
   Genes: k141_89_13

27. Methylisocitrate lyase, EC 4.1.3.30
   Methylisocitrate <=> Pyruvate + Succinate  (cytosol)

28. 3-oxoacid CoA-transferase (Succinyl-CoA: 3-methylbutanoate)
   3-Methylbutanoic acid + Succinyl-CoA <=> Isovaleryl-CoA + Succinate  (cytosol)
   Genes: k141_63_12

29. 3-Methylbutanoyl-CoA:(acceptor) 2,3-oxidoreductase, EC 1.3.8.4, 1.3.8.7, 1.3.99.10
   FAD + Isovaleryl-CoA <=> 3-Methylbut-2-enoyl-CoA + FADH2  (cytosol)

30. Propanoyl-CoA: succinate CoA-transferase, EC 2.8.3.1
   Propanoyl-CoA + Succinate => Propionate (n-C3:0) + Succinyl-CoA  (cytosol)
   Genes: k141_63_12

31. Acetate-CoA ligase (ADP-forming), EC 6.2.1.13
   ATP + CoA + Propionate (n-C3:0) => ADP + Phosphate + Propanoyl-CoA  (cytosol)
   Genes: k141_164_74

32. 2-methylcitrate synthase, EC 2.3.3.5
   H2O + Oxaloacetate + Propanoyl-CoA => 2-Methylcitrate + CoA + H+  (cytosol)
   Genes: k141_96_4

33. 2-methylcitrate dehydratase, EC 4.2.1.79
   2-Methylcitrate => Cis-2-Methylaconitate + H2O  (cytosol)

34. 2-methylisocitrate dehydratase, EC 4.2.1.99
   Cis-2-Methylaconitate + H2O <=> Methylisocitrate  (cytosol)
   Genes: k141_96_6

35. Phosphate acetyltransferase, EC 2.3.1.222, 2.3.1.8
   Phosphate + Propanoyl-CoA => CoA + Propanoyl phosphate  (cytosol)
   Genes: k141_117_91 or k141_62_28

36. Propionate kinase, EC 2.7.2.15
   ADP + Propanoyl phosphate <=> ATP + Propionate (n-C3:0)  (cytosol)
   Genes: k141_62_27

37. Methylmalonyl-CoA mutase
   Succinyl-CoA => (S)-Methylmalonyl-CoA  (cytosol)
   Genes: k141_96_31

38. Methylmalonyl-CoA decarboxylase, EC 4.1.1.41, 4.1.1.9
   H+ + (S)-Methylmalonyl-CoA => CO2 + Propanoyl-CoA  (cytosol)
   Genes: k141_72_185

39. Methylmalonyl-CoA epimerase, EC 5.1.99.1
   (R)-Methylmalonyl-CoA <=> (S)-Methylmalonyl-CoA  (cytosol)
   Genes: k141_72_184

40. Methylmalonyl-CoA mutase, EC 5.4.99.2
   Succinyl-CoA => (R)-Methylmalonyl-CoA  (cytosol)
   Genes: k141_96_31 or (k141_96_31 and k141_96_32)

41. Alcohol dehydrogenase (glycerol), EC 1.1.1.21, 1.1.1.72
   D-Glyceraldehyde + H+ + NADH <=> Glycerol + NAD+  (cytosol)
   Genes: k141_125_26 or k141_164_55 or k141_60_15 or k141_60_37 or k141_62_102 or k141_90_3

42. Glycerol kinase, EC 2.7.1.30
   ATP + Glycerol => ADP + Glycerol 3-phosphate + H+  (cytosol)
   Genes: k141_25_28

43. Glycerol-3-phosphatase, EC 3.1.3.2, 3.1.3.21
   Glycerol 3-phosphate + H2O => Glycerol + Phosphate  (cytosol)
   Genes: k141_6_36

44. Alcohol dehydrogenase (butanol), EC 1.1.1.-
   Butanol + NAD+ <=> Butanal + H+ + NADH  (cytosol)
   Genes: k141_164_55

45. Aldehyde dehydrogenase (butanal, NAD)
   Butanal + H2O + NAD+ => Butyrate (n-C4:0) + 2 H+ + NADH  (cytosol)
   Genes: k141_89_13

46. Aldehyde dehydrogenase (propanal, NADP)
   H2O + NADP+ + Propanal => 2 H+ + NADPH + Propionate (n-C3:0)  (cytosol)
   Genes: k141_25_102

47. Altronate hydrolase, EC 4.2.1.7
   D-Altronate => 2-Dehydro-3-deoxy-D-gluconate + H2O  (cytosol)
   Genes: k141_25_51 or k141_60_39

48. 2-dehydro-3-deoxygluconokinase, EC 2.7.1.178, 2.7.1.45
   2-Dehydro-3-deoxy-D-gluconate + ATP => 2-Dehydro-3-deoxy-D-gluconate 6-phosphate + ADP + H+  (cytosol)
   Genes: k141_25_53

49. L-fucose isomerase, EC 5.3.1.3
   D Arabinose <=> D-Ribulose  (cytosol)
   Genes: k141_25_30

50. L-arabinose isomerase, EC 5.3.1.4, 5.3.1.5
   L-Arabinose <=> L-Ribulose  (cytosol)
   Genes: k141_134_12

51. L-ribulokinase (L-ribulose), EC 2.7.1.16
   ATP + L-Ribulose => ADP + H+ + L-Ribulose 5-phosphate  (cytosol)
   Genes: k141_134_11 or k141_93_147

52. L-ribulose-phosphate 4-epimerase, EC 5.1.3.4
   L-Ribulose 5-phosphate <=> D-Xylulose 5-phosphate  (cytosol)
   Genes: k141_134_13 or k141_42_99

53. 3,5-cyclic-nucleotide phosphodiesterase
   Cyclic diguanosine monophosphate + H2O => 5-Phosphoguanylyl(3->5)guanosine + H+  (cytosol)
   Genes: k141_180_10 or k141_194_26 or k141_43_41 or k141_72_136 or k141_87_17

54. 2,4-dihydroxyhept-2-ene-1,7-dioic acid aldolase, EC 4.1.2.52
   2,4-Dihydroxyhept-2-enedioate => Pyruvate + Succinic semialdehyde  (cytosol)
   Genes: k141_89_11

55. 2,5-diketo-D-gluconate reductase
   2,5-diketo-D-gluconate + H+ + NADPH => 2-Dehydro-L-gulonate + NADP+  (cytosol)
   Genes: k141_195_35 or k141_87_66

56. 2-Dehydro-L-gulonate reductase to gluconate (NADH)
   2-Dehydro-L-gulonate + H+ + NADH => D-Gluconate + NAD+  (cytosol)
   Genes: k141_37_21

57. 2-Dehydro-L-gulonate reductase to gluconate (NADPH)
   2-Dehydro-L-gulonate + H+ + NADPH => D-Gluconate + NADP+  (cytosol)
   Genes: k141_37_21

58. 2-dehydro-L-gulonate reductase (NADH)
   2-Dehydro-L-gulonate + H+ + NADH => L-Idonate + NAD+  (cytosol)
   Genes: k141_37_21

59. 2-dehydro-L-gulonate reductase (NADPH)
   2-Dehydro-L-gulonate + H+ + NADPH => L-Idonate + NADP+  (cytosol)
   Genes: k141_37_21

60. 2,5-diketo-D-gluconate reductase (NADH)
   2,5-diketo-D-gluconate + H+ + NADH => 5-Dehydro-D-gluconate + NAD+  (cytosol)
   Genes: k141_37_21

61. 2,5-diketo-D-gluconate reductase (NADPH), EC 1.1.1.215
   2,5-diketo-D-gluconate + H+ + NADPH => 5-Dehydro-D-gluconate + NADP+  (cytosol)
   Genes: k141_37_21

62. Deoxyribokinase, EC 2.7.1.15
   ATP + Deoxyribose => 2-Deoxy-D-ribose 5-phosphate + ADP + H+  (cytosol)
   Genes: k141_163_63

63. Deoxyribose-phosphate aldolase, EC 4.1.2.4
   2-Deoxy-D-ribose 5-phosphate => Acetaldehyde + Glyceraldehyde 3-phosphate  (cytosol)
   Genes: k141_36_8

64. Aldehyde dehydrogenase (acetaldehyde, NAD), EC 1.2.1.3, 1.2.1.5
   Acetaldehyde + H2O + NAD+ => Acetate + 2 H+ + NADH  (cytosol)
   Genes: k141_89_13

65. Aldehyde dehydrogenase (acetaldehyde, NADP), EC 1.2.1.-, 1.2.1.4, 1.2.1.5
   Acetaldehyde + H2O + NADP+ => Acetate + 2 H+ + NADPH  (cytosol)
   Genes: k141_132_9 or k141_25_102 or k141_87_86 or k141_89_13

66. D(-)-tartrate dehydratase, EC 4.2.1.81
   D-tartrate => H2O + Oxaloacetate  (cytosol)
   Genes: k141_82_6

67. D-fructose 1-phosphate phosphatase
   D-Fructose 1-phosphate + H2O => D-Fructose + Phosphate  (cytosol)
   Genes: k141_182_57 or k141_6_36

68. L-fucose isomerase, EC 5.3.1.3
   L-Fucose <=> L-fuculose  (cytosol)
   Genes: k141_25_30

69. L-fuculokinase, EC 2.7.1.51
   ATP + L-fuculose => ADP + L-Fuculose 1-phosphate + H+  (cytosol)

70. Beta-fructofuranosidase, EC 3.2.1.26
   H2O + Sucrose 6-phosphate => D-Fructose + D-Glucose 6-phosphate  (cytosol)
   Genes: k141_72_248

71. Phosphoglucomutase, EC 5.4.2.2, 5.4.2.5, 5.4.2.8
   D-Glucose 1-phosphate <=> D-Glucose 6-phosphate  (cytosol)
   Genes: k141_104_54 or k141_187_14 or k141_18_28 or k141_42_103 or k141_72_5

72. Alpha,alpha-trehalose-phosphate synthase (UDP-forming), EC 2.4.1.15
   D-Glucose 6-phosphate + UDPglucose => H+ + Alpha,alpha'-Trehalose 6-phosphate + UDP  (cytosol)
   Genes: k141_180_2

73. Trehalose-6-phosphate hydrolase, EC 3.2.1.122, 3.2.1.93
   H2O + Alpha,alpha'-Trehalose 6-phosphate => D-Glucose 6-phosphate + D-Glucose  (cytosol)
   Genes: k141_62_14 or k141_72_158

74. Trehalose-phosphatase, EC 3.1.3.12
   H2O + Alpha,alpha'-Trehalose 6-phosphate => Phosphate + Trehalose  (cytosol)
   Genes: k141_180_2 or k141_62_27

75. Maltose trehalose isomerase, EC 5.4.99.16
   Trehalose <=> Maltose  (cytosol)
   Genes: k141_62_14 or k141_72_158

76. Amylomaltase (maltotriose), EC 2.4.1.25
   Maltose + Maltotriose => D-Glucose + Maltotetraose  (cytosol)
   Genes: k141_82_106

77. Amylomaltase (maltotetraose), EC 2.4.1.25
   Maltose + Maltotetraose => D-Glucose + Maltopentaose  (cytosol)
   Genes: k141_82_106

78. Amylomaltase (maltopentaose), EC 2.4.1.25
   Maltose + Maltopentaose => D-Glucose + Maltohexaose  (cytosol)
   Genes: k141_82_106

79. Amylomaltase (maltohexaose), EC 2.4.1.25
   Maltose + Maltohexaose => D-Glucose + Maltoheptaose  (cytosol)
   Genes: k141_82_106

80. Maltodextrin glucosidase (maltoheptaose), EC 3.2.1.20
   H2O + Maltoheptaose => D-Glucose + Maltohexaose  (cytosol)
   Genes: k141_150_7 or k141_62_20

81. Maltodextrin glucosidase (maltohexaose), EC 3.2.1.20
   H2O + Maltohexaose => D-Glucose + Maltopentaose  (cytosol)
   Genes: k141_150_7 or k141_62_20

82. Maltodextrin glucosidase (maltopentaose), EC 3.2.1.20, 3.2.1.74
   H2O + Maltopentaose => D-Glucose + Maltotetraose  (cytosol)
   Genes: k141_150_7 or k141_62_20

83. Maltodextrin glucosidase (maltotetraose)
   H2O + Maltotetraose => D-Glucose + Maltotriose  (cytosol)
   Genes: k141_150_7 or k141_62_14 or k141_62_20

84. Maltodextrin glucosidase (maltotriose), EC 3.2.1.20
   H2O + Maltotriose => D-Glucose + Maltose  (cytosol)
   Genes: k141_150_7 or k141_42_105 or k141_62_14 or k141_62_20

85. Maltodextrin phosphorylase (maltopentaose), EC 2.4.1.1
   Maltopentaose + Phosphate <=> D-Glucose 1-phosphate + Maltotetraose  (cytosol)
   Genes: k141_25_9

86. Maltodextrin phosphorylase (maltohexaose), EC 2.4.1.1
   Maltohexaose + Phosphate <=> D-Glucose 1-phosphate + Maltopentaose  (cytosol)
   Genes: k141_25_9

87. Maltodextrin phosphorylase (maltoheptaose), EC 2.4.1.1
   Maltoheptaose + Phosphate <=> D-Glucose 1-phosphate + Maltohexaose  (cytosol)
   Genes: k141_25_9

88. UDPglucose--hexose-1-phosphate uridylyltransferase, EC 2.7.7.12
   Alpha-D-Galactose 1-phosphate + UDPglucose <=> D-Glucose 1-phosphate + UDPgalactose  (cytosol)

89. UDPglucose 4-epimerase, EC 5.1.3.2
   UDPglucose <=> UDPgalactose  (cytosol)
   Genes: k141_10_10 or k141_146_31 or k141_178_42 or k141_43_42 or k141_93_56

90. Alpha,alpha-trehalase, EC 3.2.1.28
   H2O + Trehalose => 2 D-Glucose  (cytosol)
   Genes: k141_180_79

91. Glycerol 2-phosphate phosphatase (periplasmic), EC 3.1.3.19
   Glycerol 2-phosphate + H2O => Glycerol + Phosphate  (periplasm)
   Genes: k141_62_12

92. Galactarate dehydratase, EC 4.2.1.42
   D-Galactarate => 5-Dehydro-4-deoxy-D-glucarate + H2O  (cytosol)
   Genes: k141_25_51 or k141_6_41

93. 5-dehydro-4-deoxyglucarate aldolase, EC 4.1.2.20
   5-Dehydro-4-deoxy-D-glucarate => 2-Hydroxy-3-oxopropanoate + Pyruvate  (cytosol)

94. Hydroxypyruvate isomerase, EC 5.3.1.22
   Hydroxypyruvate <=> 2-Hydroxy-3-oxopropanoate  (cytosol)

95. Galactonate dehydratase, EC 4.2.1.140, 4.2.1.6
   D-Galactonate => 2-Dehydro-3-deoxy-D-galactonate + H2O  (cytosol)

96. 2-dehydro-3-deoxygalactonokinase, EC 2.7.1.178, 2.7.1.58
   2-Dehydro-3-deoxy-D-galactonate + ATP => 2-Dehydro-3-deoxy-D-galactonate 6-phosphate + ADP + H+  (cytosol)

97. Aldose-1-epimerase, EC 5.1.3.3
   Beta D-Galactose => D-Galactose  (periplasm)
   Genes: k141_28_30

98. A-galactosidase (melibiose), EC 3.2.1.22
   H2O + Melibiose => D-Galactose + D-Glucose  (cytosol)
   Genes: k141_150_7 or k141_163_94 or k141_94_16

99. Galactokinase, EC 2.7.1.6
   ATP + D-Galactose <=> ADP + Alpha-D-Galactose 1-phosphate + H+  (cytosol)
   Genes: k141_134_26 or k141_134_53

100. Galactitol-1-phosphate dehydrogenase, EC 1.1.1.251
   Galactitol 1-phosphate + NAD+ <=> H+ + NADH + D-Tagatose 6-phosphate  (cytosol)
   Genes: k141_60_37 or k141_62_102

101. Phosphofructokinase, EC 2.7.1.11, 2.7.1.144, 2.7.1.56
   ATP + D-Tagatose 6-phosphate => ADP + H+ + D-Tagatose 1,6-biphosphate  (cytosol)
   Genes: k141_174_12 or k141_180_97 or k141_182_65

102. Glucuronate isomerase (D-galacturonate), EC 5.3.1.12
   D-Galacturonate <=> D-Tagaturonate  (cytosol)
   Genes: k141_136_53

103. Tagaturonate reductase, EC 1.1.1.58
   D-Altronate + NAD+ <=> H+ + NADH + D-Tagaturonate  (cytosol)
   Genes: k141_136_51 or k141_60_38

104. Hydroxypyruvate reductase (NADH), EC 1.1.1.26, 1.1.1.29, 1.1.1.81
   H+ + Hydroxypyruvate + NADH => (R)-Glycerate + NAD+  (cytosol)
   Genes: k141_182_70 or k141_37_21 or k141_42_36 or k141_72_30

105. Hydroxypyruvate reductase (NADPH), EC 1.1.1.79, 1.1.1.81
   H+ + Hydroxypyruvate + NADPH => (R)-Glycerate + NADP+  (cytosol)
   Genes: k141_182_70 or k141_37_21

106. B-galactosidase, EC 3.2.1.108, 3.2.1.23
   H2O + Lactose => D-Galactose + D-Glucose  (cytosol)
   Genes: k141_115_5 or k141_145_4 or k141_182_34 or k141_18_100 or k141_191_4

107. B-galactosidase, EC 3.2.1.108, 3.2.1.23
   H2O + Lactose => D-Galactose + D-Glucose  (periplasm)
   Genes: k141_150_32 or k141_163_128 or k141_62_135

108. Lyxose isomerase, EC 5.3.1.-
   L-Lyxose => L-Xylulose  (cytosol)
   Genes: k141_164_58

109. L-xylulokinase, EC 2.7.1.53
   ATP + L-Xylulose => ADP + H+ + L-Xylulose 5-phosphate  (cytosol)

110. L-xylulose 5-phosphate 3-epimerase, EC 5.-.-.-, 5.1.3.22
   L-Xylulose 5-phosphate => L-Ribulose 5-phosphate  (cytosol)

111. Malate decarboxylating oxidoreductase (decarboxylating), EC 1.1.1.83
   D-Malate + NAD+ => CO2 + NADH + Pyruvate  (cytosol)
   Genes: k141_100_25

112. Mannonate oxidoreductase, EC 1.1.1.57
   D-Mannonate + NAD+ <=> D-Fructuronate + H+ + NADH  (cytosol)
   Genes: k141_188_22

113. Glucuronate isomerase (D-glucuronate), EC 5.3.1.12
   D-Glucuronate <=> D-Fructuronate  (cytosol)
   Genes: k141_136_53

114. 1-O-Methyl-Beta-D-glucuronidase
   H2O + 1-O-methyl-Beta-D-glucuronate => D-Glucuronate + Methanol  (cytosol)
   Genes: k141_163_122

115. Alcohol dehydrogenase (methanol), EC 1.1.1.244
   Methanol + NAD+ <=> Formaldehyde + H+ + NADH  (cytosol)
   Genes: k141_117_95 or k141_164_55 or k141_60_15

116. D-mannonate hydrolyase, EC 4.2.1.8
   D-Mannonate => 2-Dehydro-3-deoxy-D-gluconate + H2O  (cytosol)
   Genes: k141_195_39 or k141_87_85

117. 2-Oxobutanoate formate lyase, EC 2.3.1.54
   2-Oxobutanoate + CoA => Formate + Propanoyl-CoA  (cytosol)
   Genes: k141_43_38 or k141_6_74 or (k141_6_73 and k141_6_74)

118. Phosphoglycolate phosphatase, EC 3.1.3.18
   2-Phosphoglycolate + H2O => Glycolate + Phosphate  (cytosol)
   Genes: k141_155_79 or k141_18_28 or k141_29_21

119. Glycolate oxidase
   Glycolate + Ubiquinone-8 => Glyoxylate + Ubiquinol-8  (cytosol)

120. Phosphomannomutase, EC 5.4.2.8
   D-Mannose 1-phosphate <=> D-Mannose 6-phosphate  (cytosol)
   Genes: k141_19_44 or k141_42_103 or k141_72_5

121. Mannose 6-phosphate phosphatase
   H2O + D-Mannose 6-phosphate => D-Mannose + Phosphate  (cytosol)
   Genes: k141_182_57 or k141_6_36

122. Hexokinase (D-mannose:ATP), EC 2.7.1.1, 2.7.1.7
   ATP + D-Mannose => ADP + H+ + D-Mannose 6-phosphate  (cytosol)
   Genes: k141_191_7 or k141_9_27

123. Propane-1,2-diol:NADP+ 1-oxidoreductase, EC 1.1.1
   H+ + D-Lactaldehyde + NADPH => (R)-Propane-1,2-diol + NADP+  (cytosol)
   Genes: k141_195_35

124. Phosphopentomutase, EC 5.4.2.2, 5.4.2.7
   Alpha-D-Ribose 1-phosphate <=> Alpha-D-Ribose 5-phosphate  (cytosol)
   Genes: k141_42_103 or k141_72_5

125. Ribose 5-phosphate phosphatase
   H2O + Alpha-D-Ribose 5-phosphate => Phosphate + D-Ribose  (cytosol)
   Genes: k141_182_57 or k141_6_36

126. Ribokinase, EC 2.7.1.15
   ATP + D-Ribose => ADP + H+ + Alpha-D-Ribose 5-phosphate  (cytosol)
   Genes: k141_163_63

127. Ribose 5-phosphate phosphatase
   H2O + Alpha-D-Ribose 5-phosphate => Phosphate + D-Ribose  (periplasm)
   Genes: k141_62_12

128. L-rhamnose isomerase, EC 5.3.1.14
   L-Rhamnose <=> L-Rhamnulose  (cytosol)
   Genes: k141_164_58

129. Rhamnulokinase, EC 2.7.1.5
   ATP + L-Rhamnulose => ADP + H+ + L-Rhamnulose 1-phosphate  (cytosol)
   Genes: k141_164_59

130. Sucrose hydrolyzing enzyme, EC 2.4.1.10, 2.4.1.4, 2.4.1.9, 3.2.1.10, 3.2.1.20, 3.2.1.26, 3.2.1.48
   H2O + Sucrose => D-Fructose + D-Glucose  (cytosol)
   Genes: k141_62_20 or k141_72_248

131. UDPglucose pyrophosphohydrolase, EC 3.6.1.45, 3.6.1.8, 3.6.1.9
   H2O + UDPglucose => D-Glucose 1-phosphate + 2 H+ + UMP  (periplasm)
   Genes: k141_194_32

132. Acyl-CoA dehydrogenase (pentanoyl-CoA)
   FAD + Pentanoyl-CoA <=> FADH2 + Pent-2-enoyl-CoA  (cytosol)
   Genes: k141_72_278

133. Xylose isomerase, EC 5.3.1.5
   D-Xylose <=> D-Xylulose  (cytosol)
   Genes: k141_93_148

134. Xylulokinase, EC 2.7.1.17
   ATP + D-Xylulose => ADP + H+ + D-Xylulose 5-phosphate  (cytosol)
   Genes: k141_134_11 or k141_93_147

135. Gamma-glutamyl-gamma aminobutyric acid dehydrogenase, EC 1.2.1.-
   Gamma-glutamyl-gamma-butyraldehyde + H2O + NADP+ <=> Gamma-glutamyl-gamma aminobutyric acid + 2 H+ + NADPH  (cytosol)

136. Gamma-glutamyl-gamma-aminobutyric acid hydrolase, EC 3.5.1.94
   Gamma-glutamyl-gamma aminobutyric acid + H2O => 4-Aminobutanoate + L-Glutamate  (cytosol)
   Genes: k141_163_93

137. Gamma glutamyl putrescine synthase, EC 6.3.1.11
   ATP + L-Glutamate + Putrescine => ADP + Gamma-glutamyl-putrescine + H+ + Phosphate  (cytosol)

138. Gamma glutamyl putrescine oxidase
   Gamma-glutamyl-putrescine + H2O + O2 => Gamma-glutamyl-gamma-butyraldehyde + Hydrogen peroxide + Ammonium  (cytosol)

139. Phenylacetate-CoA ligase, EC 6.2.1.30
   ATP + CoA + Phenylacetic acid => AMP + Phenylacetyl-CoA + Diphosphate  (cytosol)
   Genes: k141_121_23

140. Phenylacetyl-CoA thioesterase
   H2O + Phenylacetyl-CoA => CoA + H+ + Phenylacetic acid  (cytosol)

Genes: k141_6_53, k141_25_102, k141_37_21, k141_63_57, k141_164_74, k141_62_73, k141_77_34, k141_183_20, k141_62_121, k141_117_95, k141_164_55, k141_60_15, k141_125_26, k141_60_37, k141_62_102, k141_90_3, k141_89_13, k141_132_9, k141_87_86, k141_19_12, k141_62_12, k141_25_51, k141_60_39, k141_82_106, k141_182_24, k141_194_36, k141_9_27, k141_25_30, k141_134_12, k141_180_10, k141_194_26, k141_43_41, k141_72_136, k141_87_17, k141_25_53, k141_178_17, k141_89_11, k141_195_35, k141_87_66, k141_163_63, k141_36_8, k141_82_6, k141_182_57, k141_6_36, k141_134_13, k141_72_248, k141_104_50, k141_71_61, k141_6_41, k141_134_26, k141_134_53, k141_28_30, k141_150_7, k141_163_94, k141_94_16, k141_163_93, k141_25_28, k141_136_53, k141_191_7, k141_72_246, k141_182_70, k141_42_36, k141_72_30, k141_115_5, k141_145_4, k141_182_34, k141_18_100, k141_191_4, k141_150_32, k141_163_128, k141_62_135, k141_164_58, k141_100_25, k141_134_29, k141_67_15, k141_8_59, k141_188_22, k141_96_4, k141_163_122, k141_96_6, k141_42_105, k141_62_14, k141_62_20, k141_25_9, k141_72_185, k141_72_184, k141_96_31, k141_96_32, k141_195_39, k141_87_85, k141_72_158, k141_43_38, k141_6_74, k141_6_73, k141_63_12, k141_121_23, k141_174_12, k141_180_97, k141_182_65, k141_155_79, k141_18_28, k141_29_21, k141_104_54, k141_187_14, k141_42_103, k141_72_5, k141_19_44, k141_62_27, k141_117_91, k141_62_28, k141_134_11, k141_93_147, k141_42_99, k141_164_59, k141_164_56, k141_136_51, k141_60_38, k141_72_190, k141_180_2, k141_180_79, k141_10_10, k141_146_31, k141_178_42, k141_43_42, k141_93_56, k141_194_32, k141_72_278, k141_93_148

Subsystem: Alternate Carbon Metabolism